Amino sugar and nucleotide sugar metabolism in Bartonella quintana (strain Toulouse)
Subsystem of Path2Models BMID000000140426, a genome-scale metabolic model of Bartonella quintana (strain Toulouse). It holds 13 reactions and 9 genes.
The model assigns no subsystems; reactions are grouped by the KEGG pathway of their KEGG reaction, so a group may be only a fragment of its pathway. Arrows are two-way because the pipeline did not curate directions.

- H(+) + diphosphate(3-) + UDP-D-glucose(2-) <-> H(+) + UTP (3-) + alpha-D-glucose 1-phosphate(2-) in the intracellular. UTP:alpha-D-glucose-1-phosphate uridylyltransferase (EC 2.7.7.9), encoded by BQ01640. KEGG R00289.
- alpha-D-glucose 6-phosphate(2-) <-> alpha-D-glucose 1-phosphate(2-) in the intracellular. alpha-D-Glucose 1-phosphate 1,6-phosphomutase (EC 5.4.2.10, 5.4.2.2, 5.4.2.5, 5.4.2.6, 5.4.2.8), encoded by BQ10790. KEGG R00959.
- H(+) + diphosphate(3-) + UDP-N-acetyl-alpha-D-glucosamine(2-) <-> H(+) + UTP (3-) + N-acetyl-alpha-D-glucosamine 1-phosphate(2-) in the intracellular. UTP:N-acetyl-alpha-D-glucosamine-1-phosphate uridylyltransferase (EC 2.7.7.23), encoded by BQ07650. KEGG R00416.
- H(+) + CoA + N-acetyl-alpha-D-glucosamine 1-phosphate(2-) <-> acetyl-CoA(4-) + alpha-D-glucosamine 1-phosphate(1-) in the intracellular. Acetyl-CoA:D-glucosamine-1-phosphate N-acetyltransferase (EC 2.3.1.157), encoded by BQ07650. KEGG R05332.
- alpha-D-glucosamine 1-phosphate(1-) <-> 2-ammonio-2-deoxy-D-glucopyranose 6-phosphate(1-) in the intracellular. D-Glucosamine 1-phosphate 1,6-phosphomutase (EC 5.4.2.10, 5.4.2.2), encoded by BQ11740. KEGG R02060.
- L-glutamine zwitterion + beta-D-fructofuranose 6-phosphate(2-) <-> 2-ammonio-2-deoxy-D-glucopyranose 6-phosphate(1-) + L-glutamate in the intracellular. L-glutamine:D-fructose-6-phosphate isomerase (deaminating) (EC 2.6.1.16), encoded by BQ07640. KEGG R00768.
- H2O + 2-ammonio-2-deoxy-D-glucopyranose 6-phosphate(1-) <-> NH4(+) + beta-D-fructofuranose 6-phosphate(2-) in the intracellular. D-glucosamine-6-phosphate aminohydrolase (ketol isomerizing) (EC 3.5.99.6), encoded by BQ07640. KEGG R00765.
- beta-D-fructofuranose 6-phosphate(2-) <-> alpha-D-glucose 6-phosphate(2-) in the intracellular. alpha-D-Glucose 6-phosphate ketol-isomerase (EC 5.3.1.9), encoded by BQ01300. KEGG R02740.
- 2 H(+) + D-mannopyranose 6-phosphate(2-) + Protein histidine <-> D-mannopyranose + Protein N(pi)-phospho-L-histidine in the intracellular. Protein-N(pai)-phosphohistidine:sugar N(pai)-phosphotransferase (EC 2.7.1.69), encoded by BQ00530. KEGG R02630.
- H(+) + D-mannopyranose 6-phosphate(2-) + ADP <-> D-mannopyranose + ATP in the intracellular. ATP:D-mannose 6-phosphotransferase (EC 2.7.1.1, 2.7.1.7), encoded by BQ00530. KEGG R01326.
- UDP-N-acetyl-alpha-D-glucosamine(2-) + phosphoenolpyruvate <-> UDP-N-acetyl-3-O-(1-carboxylatovinyl)-alpha-D-glucosamine + phosphate in the intracellular. Phosphoenolpyruvate:UDP-N-acetyl-D-glucosamine 1-carboxyvinyl-transferase (EC 2.5.1.7), encoded by BQ11390. KEGG R00660.
- H(+) + NADH(2-) + UDP-N-acetyl-3-O-(1-carboxylatovinyl)-alpha-D-glucosamine <-> UDP-N-acetyl-alpha-D-muramate + NAD(+) in the intracellular. UDP-N-acetylmuramate:NADP+ oxidoreductase (EC 1.1.1.158), encoded by BQ08840. KEGG R03191.
- H(+) + UDP-N-acetyl-3-O-(1-carboxylatovinyl)-alpha-D-glucosamine + NADPH <-> NADP(+) + UDP-N-acetyl-alpha-D-muramate in the intracellular. UDP-N-acetylmuramate:NADP+ oxidoreductase (EC 1.1.1.158), encoded by BQ08840. KEGG R03192.

Genes: BQ01300, BQ10790, BQ01640, BQ00530, BQ07640, BQ07650, BQ11740, BQ11390, BQ08840